D-Glutamine and D-glutamate metabolism in Alistipes finegoldii (metagenomic species pangenome msp_0089)
Subsystem of Gut microbiome atlas model msp_0089, a genome-scale metabolic model of Alistipes finegoldii (metagenomic species pangenome msp_0089). It holds 4 reactions.
The model file names no subsystems; reactions are grouped by the subsystem or pathway that their identifiers have in BiGG, VMH, KEGG or MetaCyc, so a group may be only a fragment of its pathway.

- L-Glutamate <-> D-Glutamate in the cytosol. L-Glutamate racemase (EC 5.1.1.3), no gene assigned.
- ATP + D-Glutamate + UDP-N-acetylmuramoyl-L-alanine -> ADP + Phosphate + H+ + UDP-N-acetylmuramoyl-L-alanyl-D-glutamate in the cytosol. UDP-N-acetylmuramoyl-L-alanine:D-glutamate ligase(ADP-forming) (EC 6.3.2.9), no gene assigned.
- H2O + D-Glutamine -> NH3 + D-Glutamate in the cytosol. D-Glutamine amidohydrolase (EC 3.5.1.2, 3.5.1.35, 3.5.1.38), no gene assigned.
- ATP + L-Alanine + UDP-MurNAc -> ADP + Phosphate + H+ + UDP-N-acetylmuramoyl-L-alanine in the cytosol. UDP-N-acetylmuramate:L-alanine ligase (ADP-forming) (EC 6.3.2.8), no gene assigned.